alpha-Linolenic acid metabolism in Enterobacteriaceae bacterium (strain FGI 57)
Subsystem of Path2Models BMID000000142321, a genome-scale metabolic model of Enterobacteriaceae bacterium (strain FGI 57). It holds 2 reactions and 1 gene.
The model assigns no subsystems; reactions are grouped by the KEGG pathway of their KEGG reaction, so a group may be only a fragment of its pathway. Arrows are two-way because the pipeline did not curate directions.

- alpha-linolenate + 1-acylglycerophosphocholine <=> a 1,2-diacyl-sn-glycero-3-phosphocholine + H2O in the intracellular. R07859 (EC 3.1.1.4), encoded by D782_4333. KEGG R07859.
- 2-acylglycerophosphocholine + alpha-linolenate <=> a 1,2-diacyl-sn-glycero-3-phosphocholine + H2O in the intracellular. R07860 (EC 3.1.1.32), encoded by D782_4333. KEGG R07860.